One subsystem of Bacillus_anthracis_str._'Ames_Ancestor'_SEED_model (yw595/SEED), a genome-scale metabolic model of Bacillus anthracis str. 'Ames Ancestor': 12 reactions and 13 genes.

1. ADPribose ribophosphohydrolase, EC 3.6.1.13
   H2O + ADPribose => AMP + ribose-5-phosphate  (cytosol)
   Genes: peg.4283

2. Nicotinamide amidohydrolase, EC 3.5.1.19, 3.5.1.4
   H2O + Nicotinamide => NH3 + Niacin  (cytosol)
   Genes: peg.323

3. Nicotinate D-ribonucleotide:pyrophosphate phosphoribosyltransferase, EC 2.4.2.11
   PPi + Nicotinate ribonucleotide <=> H+ + PRPP + Niacin  (cytosol)
   Genes: (peg.4871) or (peg.865)

4. Nicotinate-nucleotide:pyrophosphate phosphoribosyltransferase, EC 2.4.2.19
   2 H+ + PRPP + Quinolinate => CO2 + PPi + Nicotinate ribonucleotide  (cytosol)
   Genes: peg.4610

5. ATP:nicotinamide-nucleotide adenylyltransferase, EC 2.7.7.18
   ATP + Nicotinate ribonucleotide <=> PPi + Deamido-NAD  (cytosol)
   Genes: peg.4514

6. Deamino-NAD+:ammonia ligase (AMP-forming), EC 6.3.1.5, 6.3.5.1
   ATP + NH3 + Deamido-NAD => NAD + PPi + AMP  (cytosol)
   Genes: peg.2138

7. 3-Hydroxy-L-kynurenine hydrolase, EC 3.7.1.3
   H2O + 3-Hydroxy-L-kynurenine => L-Alanine + H+ + 3-Hydroxyanthranilate  (cytosol)
   Genes: peg.2838

8. L-aspartate oxidase, EC 1.4.3.16
   O2 + L-Aspartate => H2O2 + H+ + Iminoaspartate  (cytosol)
   Genes: peg.4611

9. quinolinate synthase, EC 2.5.1.72
   Glycerone-phosphate + Iminoaspartate => 2 H2O + Phosphate + H+ + Quinolinate  (cytosol)
   Genes: peg.4609

10. ATP:NAD+ 2'-phosphotransferase, EC 2.7.1.23
   ATP + NAD <=> NADP + ADP  (cytosol)
   Genes: peg.1424

11. L-tryptophan:oxygen 2,3-oxidoreductase (decyclizing), EC 1.13.11.11
   O2 + L-Tryptophan => N-Formylkynurenine  (cytosol)
   Genes: peg.2836

12. N-Formyl-L-kynurenine amidohydrolase, EC 3.5.1.9
   H2O + N-Formylkynurenine <=> Formate + H+ + L-Kynurenine  (cytosol)
   Genes: peg.2837

Subsystem: NAD and NADP cofactor biosynthesis global